chlorophyll a biosynthesis II in Arabidopsis thaliana
Subsystem of Arabidopsis_thaliana_SEED_model (jordandowell/MetabolicConstraintCobra), a genome-scale metabolic model of Arabidopsis thaliana. It holds 3 reactions and 1 gene.
The model file names no subsystems; reactions are grouped by the subsystem or pathway that their identifiers have in BiGG, VMH, KEGG or MetaCyc, so a group may be only a fragment of its pathway.

reaction | equation | compartment | EC | gene rule | PMID
RXN-7664 | NADPH + H+ + GG-chl a -> NADP + dihydroGG-chl a | stroma_0 | 1.3.1.- | AT1G74470 | -
RXN-7665 | NADPH + H+ + dihydroGG-chl a -> NADP + tetrahydroGG-chl a | stroma_0 | 1.3.1.- | AT1G74470 | -
RXN-7666 | NADPH + H+ + tetrahydroGG-chl a <-> NADP + Chlorophyll a | stroma_0 | 1.3.1.- | AT1G74470 | -